AGORA2 Streptococcus pneumoniae SP195: Ubiquinone and other terpenoid-quinone biosynthesis
Organism: Streptococcus pneumoniae SP195
21 reactions and 1 gene.

- 2-Octaprenyl-3-methyl-6-methoxy-1,4-benzoquinone + NADPH + O2 → H2O + NADP+ + 2-Octaprenyl-3-methyl-5-hydroxy-6-methoxy-1,4-benzoquinone in the cytosol. oxidoreductase (EC 1.14.13.-), no gene assigned. MetaNetX MNXR60025.
- S-Adenosyl-L-methionine + 2-Octaprenyl-3-methyl-5-hydroxy-6-methoxy-1,4-benzoquinone ⇌ S-Adenosyl-L-homocysteine + Ubiquinone-8 in the cytosol. 3-demethylubiquinone-9 3-o-methyltransferase (EC 2.1.1.64), no gene assigned. MetaNetX MNXR85363.
- S-Adenosyl-L-homocysteine + H+ + Menaquinone 7 → 2-Demethylmenaquinone 7 + S-Adenosyl-L-methionine in the cytosol. S-adenosylmethione:2-demthylmenaquinone methyltransferase (menaquinone 7), reversed (EC 2.1.1.163), no gene assigned. MetaNetX MNXR81103.
- 2-Demethylmenaquinone 7 + CO2 + NADH + Diphosphate → 1,4-Dihydroxy-2-naphthoate + all-trans-Heptaprenyl diphosphate + NAD+ in the cytosol. 1,4-dihydroxy-2-naphthoate polyprenyltransferase (EC 2.5.1.74), no gene assigned. MetaNetX MNXR79883.
- 1,4-Dihydroxy-2-naphthoate + H+ + all-trans-Octaprenyl diphosphate → 2-Demethylmenaquinol 8 + CO2 + Diphosphate in the cytosol. 1,4-dihydroxy-2-naphthoate octaprenyltransferase (EC 2.5.1.74), no gene assigned. MetaNetX MNXR55224.
- 2-Demethylmenaquinone 8 + S-Adenosyl-L-methionine ⇌ S-Adenosyl-L-homocysteine + H+ + Menaquinone 8 in the cytosol. S-adenosylmethione:2-demthylmenaquinone methyltransferase (menaquinone 8), encoded by 453363.4.655.peg. MetaNetX MNXR68360.
- 2-Octaprenyl-3-methyl-5-hydroxy-6-methoxy-1,4-benzoquinol + S-Adenosyl-L-methionine → S-Adenosyl-L-homocysteine + H+ + Ubiquinol-8 in the cytosol. 3-Dimethylubiquinonol 3-methyltransferase (EC 2.1.1.64), no gene assigned. MetaNetX MNXR1632.
- 2-Octaprenyl-6-hydroxyphenol + S-Adenosyl-L-methionine → 2-Octaprenyl-6-methoxyphenol + S-Adenosyl-L-homocysteine + H+ in the cytosol. 2-octaprenyl-6-hydroxyphenol methylase (EC 2.1.1.222, 2.1.1.64), no gene assigned. MetaNetX MNXR3953.
- 2-Octaprenyl-6-methoxyphenol + O2 → 2-Octaprenyl-6-methoxy-1,4-benzoquinone + H2O in the cytosol. 2-octaprenyl-6-methoxyphenol hydroxylase (EC 1.14.13.-), no gene assigned. MetaNetX MNXR80794.
- 2-Octaprenyl-6-methoxyphenol + 2 ATP + 3 H2O + NAD+ → 2-Octaprenyl-6-methoxy-1,4-benzoquinol + 2 ADP + 3 H+ + NADH + 2 phosphate in the cytosol. 2-octaprenyl-6-methoxyphenol hydroxylase (anaerobic) (EC 1.14.13.-), no gene assigned.
- 2-Octaprenyl-6-methoxy-1,4-benzoquinol + S-Adenosyl-L-methionine → 2-Octaprenyl-3-methyl-6-methoxy- 1,4-benzoquinol + S-Adenosyl-L-homocysteine + H+ in the cytosol. 2-Octaprenyl-6-methoxy-benzoquinol methylase (EC 2.1.1.201), no gene assigned. MetaNetX MNXR69584.
- 2-Octaprenyl-3-methyl-6-methoxy- 1,4-benzoquinol + 2 ATP + 3 H2O + NAD+ → 2-Octaprenyl-3-methyl-5-hydroxy-6-methoxy-1,4-benzoquinol + 2 ADP + 3 H+ + NADH + 2 phosphate in the cytosol. 2-Octaprenyl-3-methyl-6-methoxy-1,4-benzoquinol hydroxylase (anaerobic) (EC 1.14.13.-), no gene assigned. MetaNetX MNXR69587.
- chorismate → 4-hydroxybenzoate + Pyruvate in the cytosol. Chorismate pyruvate lyase (EC 4.1.3.40), no gene assigned. MetaNetX MNXR1161.
- 4-hydroxybenzoate + all-trans-Octaprenyl diphosphate → 3-Octaprenyl-4-hydroxybenzoate + Diphosphate in the cytosol. Hydroxybenzoate octaprenyltransferase (EC 2.5.1.39), no gene assigned. MetaNetX MNXR55621.
- 3-Octaprenyl-4-hydroxybenzoate + H+ → 2-Octaprenylphenol + CO2 in the cytosol. Octaprenyl-hydroxybenzoate decarboxylase (EC 4.1.1.-), no gene assigned. MetaNetX MNXR3978.
- 2-Octaprenylphenol + 2 ATP + 3 H2O + NAD+ → 2-Octaprenyl-6-hydroxyphenol + 2 ADP + 3 H+ + NADH + 2 phosphate in the cytosol. 2-Octaprenylphenol hydroxylase (anaerobic), no gene assigned. MetaNetX MNXR3981.
- 2-Oxoglutarate + H+ + Isochorismate ⇌ 2-Succinyl-6-hydroxy-2,4-cyclohexadiene-1-carboxylate + CO2 + Pyruvate in the cytosol. 2 succinyl 6 hydroxy 2 4 cyclohexadiene 1 carboxylate synthase (EC 4.2.99.20, 2.2.1.9), no gene assigned. MetaNetX MNXR27537.
- 2-Succinyl-6-hydroxy-2,4-cyclohexadiene-1-carboxylate → H2O + o-Succinylbenzoate in the cytosol. O-succinylbenzoate-CoA synthase (EC 4.2.1.-), no gene assigned. MetaNetX MNXR4945.
- ATP + CoA + o-Succinylbenzoate → AMP + Diphosphate + O-Succinylbenzoyl-CoA in the cytosol. o-succinylbenzoate-CoA ligase (EC 6.2.1.26), no gene assigned. MetaNetX MNXR4944.
- O-Succinylbenzoyl-CoA → CoA + 1,4-Dihydroxy-2-naphthoate in the cytosol. naphthoate synthase (EC 4.1.3.36), no gene assigned. MetaNetX MNXR3857.
- chorismate ⇌ Isochorismate in the cytosol. isochorismate synthase (EC 5.4.99.6), no gene assigned. MetaNetX MNXR3070.